Tyrosine metabolism in Staphylococcus aureus (strain 04-02981)
Subsystem of Path2Models BMID000000142466, a genome-scale metabolic model of Staphylococcus aureus (strain 04-02981). It holds 4 reactions and 4 genes.
The model assigns no subsystems; reactions are grouped by the KEGG pathway of their KEGG reaction, so a group may be only a fragment of its pathway. Arrows are two-way because the pipeline did not curate directions.

reaction | equation | compartment | EC | gene rule | PMID
3,4-dihydroxyphenylethyleneglycol:NAD+ oxidoreductase | 3,4-dihydroxyphenylethyleneglycol + NAD(+) ⇌ H(+) + NADH(2-) + 3,4-dihydroxymandelaldehyde | intracellular | 1.1.1.1 | SA2981_0149 or SA2981_0582 | -
L-tyrosine:2-oxoglutarate aminotransferase | 2-oxoglutarate + L-tyrosine zwitterion ⇌ 3-(4-hydroxyphenyl)pyruvate + L-glutamate | intracellular | 2.6.1.1, 2.6.1.5, 2.6.1.57, 2.6.1.9 | SA2981_0701 or SA2981_2617 | -
L-Tyrosine:oxygen oxidoreductase (deaminating) | H(+) + H2O + dioxygen + L-tyrosine zwitterion ⇌ H(+) + NH4(+) + 3-(4-hydroxyphenyl)pyruvate + hydrogen peroxide | intracellular | 1.4.3.2 | SA2981_0701 or SA2981_2617 | -
L-tyrosine:pyruvate aminotransferase | pyruvate + L-tyrosine zwitterion ⇌ 3-(4-hydroxyphenyl)pyruvate + L-alanine zwitterion | intracellular | 2.6.1.58 | SA2981_0701 or SA2981_2617 | -